Path2Models BMID000000142510: Propanoate metabolism
Organism: Simiduia agarivorans (strain DSM 21679 / JCM 13881 / BCRC 17597 / SA1)
18 reactions and 25 genes.
The model assigns no subsystems; reactions are grouped by the KEGG pathway of their KEGG reaction, so a group may be only a fragment of its pathway. Arrows are two-way because the pipeline did not curate directions.

- CoA + acetoacetyl-CoA(4-) ⇌ 2 acetyl-CoA(4-) in the intracellular. Acetyl-CoA:acetyl-CoA C-acetyltransferase (EC 2.3.1.16, 2.3.1.9), encoded by M5M_08505 or M5M_08510 or M5M_15125 or M5M_17725 or M5M_19170. KEGG R00238.
- CoA + 3-oxopropanoate + NAD(+) ⇌ NADH(2-) + CO(2) + acetyl-CoA(4-) in the intracellular. 3-Oxopropanoate:NAD+ oxidoreductase (decarboxylating, CoA-acetylating) (EC 1.2.1.-, 1.2.1.18, 1.2.1.27), encoded by M5M_01990 or M5M_10610. KEGG R00705.
- CO(2) + acetyl-CoA(4-) + NADPH ⇌ CoA + 3-oxopropanoate + NADP(+) in the intracellular. 3-Oxopropanoate:NADP+ oxidoreductase (decarboxylating, CoA-acetylating) (EC 1.2.1.-, 1.2.1.18), encoded by M5M_01990 or M5M_10610. KEGG R00706.
- 3-oxopropanoate + L-alanine zwitterion ⇌ beta-alanine zwitterion + pyruvate in the intracellular. L-Alanine:3-oxopropanoate aminotransferase (EC 2.6.1.18), encoded by M5M_01995 or M5M_03570. KEGG R00907.
- 3-oxopropanoate + L-glutamate ⇌ beta-alanine zwitterion + 2-oxoglutarate in the intracellular. beta-alanine:2-oxoglutarate aminotransferase (EC 2.6.1.19, 2.6.1.55), encoded by M5M_01995 or M5M_03570. KEGG R00908.
- H(+) + malonyl-CoA(5-) + NADPH ⇌ CoA + 3-oxopropanoate + NADP(+) in the intracellular. 3-oxopropanoate:NADP+ oxidoreductase (CoA-malonylating) (EC 1.2.1.-, 1.2.1.18, 1.2.1.75), encoded by M5M_01990 or M5M_10610. KEGG R00740.
- H(+) + malonyl-CoA(5-) + ADP + phosphate ⇌ acetyl-CoA(4-) + ATP + bicarbonate in the intracellular. Acetyl-CoA:carbon-dioxide ligase (ADP-forming) (EC 6.4.1.2), encoded by M5M_00610 or M5M_05180 or M5M_09535 or M5M_09540. KEGG R00742.
- CoA + NAD(+) + (S)-methylmalonate semialdehyde ⇌ NADH(2-) + CO(2) + propionyl-CoA(4-) in the intracellular. (S)-Methylmalonate semialdehyde:NAD+ oxidoreductase (CoA-propanoylating) (EC 1.2.1.27), encoded by M5M_01990 or M5M_10610. KEGG R00935.
- H(+) + NADH(2-) + (R)-methylmalonyl-CoA(5-) ⇌ CoA + NAD(+) + (S)-methylmalonate semialdehyde in the intracellular. 3-Oxopropanoate:NAD+ oxidoreductase (decarboxylating, CoA-acetylating) (EC 1.2.1.18), encoded by M5M_01990 or M5M_10610. KEGG R03381.
- H(+) + AMP + propionyl-CoA(4-) ⇌ CoA + propanoyl-AMP(1-) in the intracellular. Propionyladenylate:CoA propionyltransferase (EC 6.2.1.1, 6.2.1.17), encoded by M5M_13850 or M5M_10150. KEGG R00926.
- H(+) + ATP + propionate ⇌ diphosphate(3-) + propanoyl-AMP(1-) in the intracellular. ATP:propanoate adenylyltransferase (EC 2.8.3.1, 6.2.1.1, 6.2.1.17), encoded by M5M_13850 or M5M_10150. KEGG R01354.
- H2O + acryloyl-CoA(4-) ⇌ 3-hydroxypropanoyl-CoA(4-) in the intracellular. 3-Hydroxypropionyl-CoA hydro-lyase (EC 4.2.1.116, 4.2.1.17), encoded by M5M_01685 or M5M_04885 or M5M_08495 or M5M_18535. KEGG R03045.
- methylglyoxal + phosphate ⇌ glycerone phosphate in the intracellular. glycerone-phosphate phosphate-lyase (methylglyoxal-forming) (EC 4.2.3.3), encoded by M5M_19465. KEGG R01016.
- (2S,3R)-3-hydroxybutane-1,2,3-tricarboxylate ⇌ (Z)-but-2-ene-1,2,3-tricarboxylate + H2O in the intracellular. (2S,3R)-3-Hydroxybutane-1,2,3-tricarboxylate hydro-lyase (EC 4.2.1.99), encoded by M5M_00445. KEGG R04425.
- ADP + phosphate + succinyl-CoA(5-) ⇌ CoA + succinate(2-) + ATP in the intracellular. Succinate:CoA ligase (ADP-forming) (EC 6.2.1.4, 6.2.1.5), encoded by M5M_00170 or M5M_00175. KEGG R00405.
- H(+) + CoA + succinate(2-) + GTP ⇌ GDP(2-) + phosphate + succinyl-CoA(5-) in the intracellular. Succinate:CoA ligase (GDP-forming) (EC 6.2.1.4), encoded by M5M_00170 or M5M_00175. KEGG R00432.
- succinyl-CoA(5-) ⇌ (R)-methylmalonyl-CoA(5-) in the intracellular. (R)-Methylmalonyl-CoA CoA-carbonylmutase (EC 5.4.99.2), encoded by M5M_16465. KEGG R00833.
- (R)-methylmalonyl-CoA(5-) ⇌ (S)-methylmalonyl-CoA(5-) in the intracellular. Methylmalonyl-CoA epimerase (EC 5.1.99.1), encoded by M5M_16460. KEGG R02765.

Genes: M5M_00170, M5M_00175, M5M_08505, M5M_08510, M5M_15125, M5M_17725, M5M_19170, M5M_16465, M5M_16460, M5M_01990, M5M_10610, M5M_01685, M5M_04885, M5M_08495, M5M_18535, M5M_01995, M5M_03570, M5M_19465, M5M_00610, M5M_05180, M5M_09535, M5M_09540, M5M_00445, M5M_13850, M5M_10150